SRR9205757.asm1 (Gibbons-Lab/2021_microbiome_course_data): Citric Acid Cycle
Organism: an organism or community that the file does not name
16 reactions and 20 genes.
The model file names no subsystems; reactions are grouped by the subsystem or pathway that their identifiers have in BiGG, VMH, KEGG or MetaCyc, so a group may be only a fragment of its pathway.

1. Oxoglutarate dehydrogenase (dihydrolipoamide S-succinyltransferase) (AKGDb), EC 2.3.1.61
   CoA + S Succinyldihydrolipoamide => Dihydrolipoamide + Succinyl-CoA  (cytosol)
   Genes: k141_83_31

2. Succinyl-CoA synthetase (ADP-forming) (SUCOAS), EC 6.2.1.5
   ATP + CoA + Succinate <=> ADP + Phosphate + Succinyl-CoA  (cytosol)
   Genes: k141_300_205 or (k141_350_151 and k141_350_152)

3. FRD, EC 1.3.5.1
   FADH2 + Fumarate => FAD + Succinate  (cytosol)
   Genes: k141_300_200

4. Fumarate reductase (FRD2)
   Fumarate + Menaquinol 8 => Menaquinone 8 + Succinate  (cytosol)
   Genes: k141_300_200

5. Fumarate reductase (FRD3), EC 1.3.99.1
   2-Demethylmenaquinol 8 + Fumarate => 2-Demethylmenaquinone 8 + Succinate  (cytosol)
   Genes: k141_300_200

6. Fumarase (FUM), EC 4.2.1.2
   Fumarate + H2O <=> L-Malate  (cytosol)
   Genes: k141_266_82 or k141_33_412

7. Malate dehydrogenase (MDH), EC 1.1.1.299, 1.1.1.37
   L-Malate + NAD+ <=> H+ + NADH + Oxaloacetate  (cytosol)
   Genes: k141_86_72

8. Citrate synthase (CS), EC 2.3.3.1, 2.3.3.16, 2.3.3.3
   Acetyl-CoA + H2O + Oxaloacetate => Citrate + CoA + H+  (cytosol)
   Genes: k141_142_135

9. Aconitate hydratase (ACONT), EC 4.2.1.3
   Citrate <=> Isocitrate  (cytosol)
   Genes: k141_142_137 or (k141_275_3 and k141_275_4)

10. Aconitase (half-reaction B, Isocitrate hydro-lyase) (ACONTb), EC 4.2.1.3
   Cis-Aconitate + H2O <=> Isocitrate  (cytosol)
   Genes: k141_142_137

11. Isocitrate dehydrogenase (NADP) (ICDHyr), EC 1.1.1.42
   Isocitrate + NADP+ <=> 2-Oxoglutarate + CO2 + NADPH  (cytosol)
   Genes: k141_142_136

12. 2-Oxogluterate dehydrogenase (AKGDH), EC 1.2.1.52, 1.2.4.2, 1.8.1.4, 2.3.1.61
   2-Oxoglutarate + CoA + NAD+ => CO2 + NADH + Succinyl-CoA  (cytosol)
   Genes: k141_300_202 or k141_71_57 or (k141_300_202 and k141_83_31)

13. MNXR84838 (KGD2)
   2-Oxoglutarate + CoA + 2 Oxidized ferredoxin => CO2 + 2 Reduced ferredoxin + H+ + Succinyl-CoA  (cytosol)
   Genes: k141_33_271 and k141_33_272

14. 2 oxoglutarate decarboxylase (OXGDC), EC 4.1.1.71
   2-Oxoglutarate + H+ => CO2 + Succinic semialdehyde  (cytosol)
   Genes: k141_24_38 or k141_253_13

15. Aconitase (half-reaction A, Citrate hydro-lyase) (ACONTa), EC 4.2.1.3
   Citrate <=> Cis-Aconitate + H2O  (cytosol)
   Genes: k141_142_137

16. Succinate dehydrogenase (SUCD1), EC 1.3.5.1
   FADH2 + Fumarate => FAD + Succinate  (cytosol)
   Genes: k141_300_200 or k141_33_123